iAL1080 - Vreelandella boliviensis LC1 genome-scale metabolic model (liandut/iAL1080_ModelQCer): Reactions with no subsystem
Organism: Vreelandella boliviensis LC1
14 reactions and 10 genes.

1. Aryl alcohol dehydrogenase (AALDH), EC 1.1.1.1
   NADH + Phenylacetaldehyde ⇌ NAD+ + Phenylethyl alcohol  (cytosol)
   Genes: EHJ92844_1

2. Acyl-CoA dehydrogenase (decanoyl-CoA) (ACOAD4), EC 1.3.99.3, 1.3.8.7, 1.3.8.8
   Decanoyl-CoA (n-C10:0CoA) + NAD+ → Trans-Dec-2-enoyl-CoA + H+ + NADH  (cytosol)
   Genes: EHJ91541_1
   MetaNetX MNXR95311

3. Acyl-CoA dehydrogenase (dodecanoyl-CoA) (ACOAD5), EC 1.3.8.7, 1.3.8.8
   Dodecanoyl-CoA (n-C12:0CoA) + NAD+ → Trans-Dodec-2-enoyl-CoA + H+ + NADH  (cytosol)
   Genes: EHJ91541_1
   Rhea 45408, 45409; MetaNetX MNXR95313

4. Phosphoadenylyl selenate reductase  thioredoxin (ADSELR)
   3'-Phosphoadenylylselenate + Reduced thioredoxin → 2 H+ + Adenosine 3',5'-bisphosphate + Selenite + Oxidized thioredoxin  (cytosol)
   Genes: EHJ91114_1 or EHJ92327_1 or EHJ93847_1
   MetaNetX MNXR154426

5. Dihydromonapterin reductase (DHMPTRx)
   Dihydromonapterin + H+ + NADH → NAD+ + Tetrahydromonapterin  (cytosol)
   MetaNetX MNXR155800

6. Glutaredoxin reductase (GRXR), EC 1.8.4.2
   Glutaredoxin (oxidized) + 2 Reduced glutathione → Glutaredoxin (reduced) + Oxidized glutathione  (cytosol)
   Genes: EHJ91700_1 or EHJ92305_1
   MetaNetX MNXR100431

7. MTAM_1
   5-Formyltetrahydrofolate + H+ → H2O + 5,10-Methenyltetrahydrofolate  (cytosol)

8. NADH peroxidase (NADHPO), EC 1.11.1.1, 1.11.1.26
   Hydrogen peroxide + H+ + NADH → 2 H2O + NAD+  (cytosol)
   Genes: EHJ92369_1 or (EHJ92369_1 and EHJ92370_1)
   Rhea 18509, 18510; KEGG R00090; MetaNetX MNXR101879

9. Ornithine cyclodeaminase (ORNCD_1), EC 4.3.1.12
   L Ornithine → H+ + Ammonia + L-Proline  (cytosol)
   Genes: EHJ93638_1
   MetaNetX MNXR102218

10. Biomass reaction (VB LC1 V2.2 same components) (Growth)
   0.000228292 10-Formyltetrahydrofolate + 0.53759 L-Alanine + 0.000228292 S-Adenosyl-L-methionine + 0.312073 L-Arginine + 0.154429 L-Asparagine + 0.273566 L-Aspartate + 54.0921 ATP + 0.00532853 Calcium + 0.00532853 Chloride + 0.00058967 CoA + 0.000102373 Co2+ + 0.176529 CTP + 0.000725827 Copper + 0.0470258 L-Cysteine + 0.0228083 DATP + 0.0275226 DCTP + 0.0275226 DGTP + 0.0228083 DTTP + 0.000228292 FAD + 0.00687437 Fe2+ + 0.00799331 Iron (Fe3+) + 0.220102 L-Glutamine + 0.315436 L-Glutamate + 0.384717 Glycine + 0.18711 GTP + 48.9435 H2O + 0.121611 L-Histidine + 0.258708 L-Isoleucine + 0.199826 Potassium + 0.569126 L-Leucine + 0.15302 L-Lysine + 0.132763 L-Methionine + 0.00888088 Magnesium + 0.000228292 5,10-Methylenetetrahydrofolate + 0.000707399 Manganese + 0.000102373 Menaquinol 8 + 0.00187446 NAD+ + 0.000457609 NADP+ + 0.181116 L-Phenylalanine + 0.237038 L-Proline + 0.000228292 Pyridoxal 5'-phosphate + 0.000228292 Riboflavin C17H20N4O6 + 0.296338 L-Serine + 0.00444095 Sulfate + 0.000228292 5,6,7,8-Tetrahydrofolate + 0.000228292 Thiamine diphosphate + 0.25958 L-Threonine + 0.0748145 L-Tryptophan + 0.124433 L-Tyrosine + 0.102373 Undecaprenyl-diphospho-N-acetylmuramoyl-(N-acetylglucosamine)-L-ala-D-glu-meso-2,6-diaminopimeloyl-D-ala-D-ala + 0.148333 UTP + 0.353029 L-Valine + 0.000349093 Zinc → 53.95 ADP + 53.95 H+ + 53.95 Phosphate + 0.754733 Diphosphate  (cytosol)

11. Aromatic amino acid aminotransferase tyrosine (aratyr2)
   (S)-3-Methyl-2-oxopentanoate + L-Tyrosine ⇌ 3-(4-Hydroxyphenyl)pyruvate + L-Isoleucine  (cytosol)
   MetaNetX MNXR198542

12. 2-aceto-2-hydroxybutanoate synthase (ACHBS2)
   2-(alpha-Hydroxyethyl)thiamine diphosphate + 2-Oxobutanoate → (S)-2-Aceto-2-hydroxybutanoate + H+ + Thiamine diphosphate  (cytosol)
   MetaNetX MNXR154198

13. Pyruvate acetaldehydetransferase (decarboxylating) (ACLSa_1)
   2 H+ + Pyruvate + Thiamine diphosphate → 2-(alpha-Hydroxyethyl)thiamine diphosphate + CO2  (cytosol)
   MetaNetX MNXR154212

14. Acetolactate synthase (ACLSb_1)
   2-(alpha-Hydroxyethyl)thiamine diphosphate + Pyruvate → (S)-2-Acetolactate + H+ + Thiamine diphosphate  (cytosol)
   MetaNetX MNXR154213

Genes: EHJ92844_1, EHJ91541_1, EHJ91114_1, EHJ92327_1, EHJ93847_1, EHJ91700_1, EHJ92305_1, EHJ92369_1, EHJ92370_1, EHJ93638_1